sucrose biosynthesis II in an organism or community that the file does not name
Subsystem of output_orthofinder_from_IAI1 (PaulineGHG/aucomana), a genome-scale metabolic model of an organism or community that the file does not name. It holds 5 reactions and 5 genes.

1. glucose-1-phosphate uridylyltransferase (GLUC1PURIDYLTRANS-RXN)
   α-D-glucopyranose 1-phosphate + H+ + UTP ⇌ UDP-α-D-glucose + diphosphate  (cytosol)
   Genes: c1700

2. glucokinase (GLUCOKIN-RXN)
   D-glucopyranose + ATP → D-glucopyranose 6-phosphate + ADP + H+  (cytosol)
   Genes: c2927

3. glucosephosphate isomerase (PGLUCISOM-RXN)
   D-glucopyranose 6-phosphate ⇌ β-D-fructofuranose 6-phosphate  (cytosol)
   Genes: c4991

4. phosphoglucomutase (PHOSPHOGLUCMUT-RXN)
   α-D-glucopyranose 1-phosphate ⇌ D-glucopyranose 6-phosphate  (cytosol)
   Genes: c0775

5. 4-alpha-glucanotransferase (amylomaltase) (RXN-14354)
   a plant soluble heteroglycan + D-glucopyranose ⇌ a plant soluble heteroglycan + maltose  (cytosol)
   Genes: c4193